Dioxin degradation - Klebsiella variicola DX120E
KEGG pathway kvd00621
Organism: Klebsiella variicola DX120E (Prokaryotes > Bacteria > Enterobacteria > Klebsiella)
Projected from a reference pathway through KEGG orthologs, so not all of it need apply to this organism.
Class: Metabolism > Xenobiotics biodegradation and metabolism

Reactions
* 2-Hydroxy-2,4-pentadienoate => 4-Hydroxy-2-oxopentanoate. 2-Hydroxy-2,4-pentadienoate + H2O <=> 4-Hydroxy-2-oxopentanoate (R02601, EC 4.2.1.80). Catalysed by 2-keto-4-pentenoate hydratase: KR75_23570.
* 4-Hydroxy-2-oxopentanoate => Pyruvate + Acetaldehyde. Acetaldehyde + Pyruvate <=> 4-Hydroxy-2-oxopentanoate (R00750, EC 4.1.3.39). Catalysed by 4-hydroxy 2-oxovalerate aldolase: KR75_23560.
* Acetaldehyde => Acetyl-CoA. Acetaldehyde + CoA + NAD+ <=> Acetyl-CoA + NADH + H+ (R00228, EC 1.2.1.10). Catalysed by acetaldehyde dehydrogenase: KR75_23565.
* 2-Hydroxymuconate <=> gamma-Oxalocrotonate (R03966, EC 5.3.2.6). Catalysed by 4-oxalocrotonate tautomerase: KR75_23095, KR75_22250.
